One subsystem of AGORA2 Bacillus cereus BAG6X1 2, a genome-scale metabolic model of Bacillus cereus BAG6X1 2, version 2.01: 10 reactions and 15 genes.

- Acetyl-CoA + L-glutamate -> N-acetyl-L-glutamate(2-) + CoA + H+ in the cytosol. N-acetylglutamate synthase (EC 2.3.1.1), encoded by 1053195.3.3615_19_1.peg or 1053195.3.3615_19_1.peg.
- N(2)-acetyl-L-ornithine + H2O <-> Acetate + Ornithine in the cytosol. Acetylornithine deacetylase, reversible (EC 3.5.1.14, 3.5.1.16), encoded by 1053195.3.234_14.peg or 1053195.3.3613_8.peg or 1053195.3.730_14.peg.
- L-arginine + Glycine <-> guanidinoacetic acid + Ornithine in the cytosol. Glycine Amidinotransferase, Cytosolic (EC 2.1.4.1), encoded by IEQ_RS14330 or IEQ_RS02760.
- Carbamoyl phosphate + Ornithine <-> L-citrulline + H+ + phosphate in the cytosol. ornithine carbamoyltransferase (EC 2.1.3.3), encoded by 1053195.3.3612_21.peg.
- H+ + Ornithine -> CO2 + Putrescine in the cytosol. Ornithine Decarboxylase (EC 4.1.1.17), encoded by IEQ_RS06195 or WP_002117487.1.
- S-Adenosylmethioninamine + Putrescine -> 5-Methylthioadenosine + H+ + Spermidine in the cytosol. Spermidine Synthase (EC 2.5.1.16), encoded by IEQ_RS22240 or IEQ_RS23030.
- 2-acetamido-5-oxopentanoate + NADP+ + phosphate <-> N-acetyl-L-gamma-glutamyl phosphate(3-) + H+ + NADPH in the cytosol. N-acetyl-g-glutamyl-phosphate reductase (EC 1.2.1.38), encoded by 1053195.3.3614_5.peg.
- L-arginine + H2O -> Ornithine + Urea in the cytosol. Arginase (EC 3.5.3.1), encoded by IEQ_RS00435 or WP_002115346.1.
- L-Glutamate 5-semialdehyde -> 1-Pyrroline-5-carboxylate + H2O + H+ in the cytosol. L-Glutamate 5-Semialdehyde Dehydratase (Spontaneous), no gene assigned.
- L-glutamine + Pyruvate -> 2-oxoglutaramate + L-alanine in the cytosol. L-Glutamine:Pyruvate Aminotransferase (EC 2.6.1.15), encoded by WP_002116593.1.

Subsystem: Urea cycle